AGORA 1.03 Corynebacterium ureicelerivorans: Oxidative phosphorylation
Organism: Corynebacterium ureicelerivorans
3 reactions and 4 genes.

reaction | equation | compartment | EC | gene rule | PMID
cytochrome-c oxidase (2 protons) | 2 Ferrocytochrome C + 2 H+ + 0.5 O2 → 2 Ferricytochrome c + H2O | cytosol | - | g.244935.CDS.1163 or g.244935.CDS.1870 or g.244935.CDS.1621 | -
cytochrome-c oxidase (H+/e- = 2) | 2 Ferrocytochrome C [cytosol] + 6 H+ [cytosol] + 0.5 O2 [cytosol] → 2 Ferricytochrome c [cytosol] + H2O [cytosol] + 4 H+ [extracellular space] | several | 1.9.3.1 | unknown gene and g.244935.CDS.1621 and g.244935.CDS.1163 and g.244935.CDS.1870 | -
Inorganic Diphosphatase | H2O + Diphosphate → H+ + 2 phosphate | cytosol | 3.6.1.1 | g.244935.CDS.1119 | -

Genes: g.244935.CDS.1163, g.244935.CDS.1870, g.244935.CDS.1621, g.244935.CDS.1119